# Microbial metabolism in diverse environments - Phycisphaera mikurensis
KEGG pathway phm01120
Organism: Phycisphaera mikurensis (Prokaryotes > Bacteria > Planctomycetota > Phycisphaera)
Projected from a reference pathway through KEGG orthologs, so not all of it need apply to this organism.
Class: Pathway map

[Pentose phosphate pathway (Pentose phosphate cycle) (module M00004, complete in this genome)]
1) beta-D-Glucose 6-phosphate <=> D-Glucono-1,5-lactone 6-phosphate. beta-D-Glucose 6-phosphate + NADP+ <=> D-Glucono-1,5-lactone 6-phosphate + NADPH + H+ (R02736, EC 1.1.1.363, 1.1.1.49). Catalysed by glucose-6-phosphate 1-dehydrogenase: zwf (PSMK_24920). Alternatively: beta-D-Glucose 6-phosphate + NAD+ <=> D-Glucono-1,5-lactone 6-phosphate + NADH + H+ (R10907, EC 1.1.1.363). Catalysed by glucose-6-phosphate 1-dehydrogenase: zwf.
2) D-Glucono-1,5-lactone 6-phosphate <=> 6-Phospho-D-gluconate. D-Glucono-1,5-lactone 6-phosphate + H2O <=> 6-Phospho-D-gluconate (R02035, EC 3.1.1.31). Catalysed by 6-phosphogluconolactonase: pgl (PSMK_24880); 6-phosphogluconolactonase: PSMK_27830.
3) 6-Phospho-D-gluconate <=> D-Ribulose 5-phosphate. 6-Phospho-D-gluconate + NADP+ <=> D-Ribulose 5-phosphate + CO2 + NADPH + H+ (R01528, EC 1.1.1.44). Catalysed by 6-phosphogluconate dehydrogenase: gnd (PSMK_14080). Alternatively: 6-Phospho-D-gluconate + NAD+ <=> D-Ribulose 5-phosphate + CO2 + NADH + H+ (R10221, EC 1.1.1.343). Catalysed by 6-phosphogluconate dehydrogenase: gnd.
4) D-Ribulose 5-phosphate <=> D-Xylulose 5-phosphate (R01529, EC 5.1.3.1). Catalysed by ribulose-phosphate 3-epimerase: rpe (PSMK_28270).
5) From the product of step 3: D-Ribulose 5-phosphate <=> D-Ribose 5-phosphate. D-Ribose 5-phosphate <=> D-Ribulose 5-phosphate (R01056, EC 5.3.1.6). Catalysed by ribose 5-phosphate isomerase B: rpiB (PSMK_22910), rpiB (PSMK_26510).
6) D-Ribose 5-phosphate + D-Xylulose 5-phosphate <=> Sedoheptulose 7-phosphate + D-Glyceraldehyde 3-phosphate. Sedoheptulose 7-phosphate + D-Glyceraldehyde 3-phosphate <=> D-Ribose 5-phosphate + D-Xylulose 5-phosphate (R01641, EC 2.2.1.1). Catalysed by transketolase: tkt (PSMK_18920).
7) Sedoheptulose 7-phosphate + D-Glyceraldehyde 3-phosphate <=> D-Erythrose 4-phosphate + D-Fructose 6-phosphate (R08575, EC 2.2.1.2). Catalysed by transaldolase: tal (PSMK_20460).
8) D-Erythrose 4-phosphate + D-Xylulose 5-phosphate <=> D-Fructose 6-phosphate + D-Glyceraldehyde 3-phosphate. D-Fructose 6-phosphate + D-Glyceraldehyde 3-phosphate <=> D-Erythrose 4-phosphate + D-Xylulose 5-phosphate (R01067, EC 2.2.1.1). Catalysed by transketolase: tkt.
9) D-Fructose 6-phosphate <=> alpha-D-Glucose 6-phosphate. alpha-D-Glucose 6-phosphate <=> D-Fructose 6-phosphate (R13199, EC 5.3.1.9). Catalysed by glucose-6-phosphate isomerase: pgi (PSMK_27490).
10) alpha-D-Glucose 6-phosphate <=> beta-D-Glucose 6-phosphate (R02739, EC 5.1.3.15, 5.3.1.9). Catalysed by glucose-6-phosphate 1-epimerase: PSMK_31740; glucose-6-phosphate isomerase: pgi.

[Assimilatory nitrate reduction, nitrate => ammonia (module M00531, complete in this genome)]
1) Nitrate <=> Nitrite. Nitrite + H2O + 2 Oxidized ferredoxin <=> Nitrate + 2 Reduced ferredoxin (R00791, EC 1.7.7.2). Catalysed by ferredoxin-nitrate reductase: PSMK_20350.
2) Nitrite <=> Ammonia. Ammonia + 2 H2O + 6 Oxidized ferredoxin <=> Nitrite + 6 Reduced ferredoxin + 6 H+ (R00790, EC 1.7.7.1). Catalysed by ferredoxin-nitrite reductase: PSMK_20410.

[CAM (Crassulacean acid metabolism), dark (module M00168, complete in this genome)]
1) Phosphoenolpyruvate + CO2 <=> Oxaloacetate. Orthophosphate + Oxaloacetate <=> H2O + Phosphoenolpyruvate + CO2 (R00345, EC 4.1.1.31). Catalysed by phosphoenolpyruvate carboxylase: ppc (PSMK_06220).
2) Oxaloacetate <=> (S)-Malate. (S)-Malate + NAD+ <=> Oxaloacetate + NADH + H+ (R00342, EC 1.1.1.37). Catalysed by malate dehydrogenase: mdh (PSMK_18250).

[Reductive citrate cycle (Arnon-Buchanan cycle) (module M00173, partly present)]
1) Acetyl-CoA <=> Pyruvate. 2 Reduced ferredoxin + Acetyl-CoA + CO2 + 2 H+ <=> 2 Oxidized ferredoxin + Pyruvate + CoA (R01196, EC 1.2.7.11). Catalysed by 2-oxoglutarate/2-oxoacid ferredoxin oxidoreductase subunit alpha: PSMK_18610; 2-oxoglutarate/2-oxoacid ferredoxin oxidoreductase subunit beta: PSMK_18090.
2) Pyruvate <=> Phosphoenolpyruvate. ATP + Pyruvate + Orthophosphate <=> AMP + Phosphoenolpyruvate + Diphosphate (R00206, EC 2.7.9.1). Catalysed by pyruvate, orthophosphate dikinase: ppdK (PSMK_09590).
3) Phosphoenolpyruvate <=> Oxaloacetate. Reaction R00345 (ppc), as in step 1 of module M00168.
  Alternative to steps 2-3: Pyruvate <=> Oxaloacetate. ATP + Pyruvate + HCO3- <=> ADP + Orthophosphate + Oxaloacetate (R00344, EC 6.4.1.1). Catalysed by pyruvate carboxylase subunit B: PSMK_15670.
4) Oxaloacetate <=> (S)-Malate. Reaction R00342 (mdh), as in step 2 of module M00168.
5) (S)-Malate <=> Fumarate. (S)-Malate <=> Fumarate + H2O (R01082, EC 4.2.1.2). Catalysed by fumarate hydratase, class II: fumC (PSMK_15330).
6) Fumarate <=> Succinate. Quinone + Succinate <=> Hydroquinone + Fumarate (R02164, EC 1.3.5.1). Catalysed by succinate dehydrogenase flavoprotein subunit: sdhA (PSMK_21110); succinate dehydrogenase iron-sulfur subunit: sdhB (PSMK_15250); succinate dehydrogenase cytochrome b subunit: sdhC (PSMK_21100).
7) Succinate <=> Succinyl-CoA. ATP + Succinate + CoA <=> ADP + Orthophosphate + Succinyl-CoA (R00405, EC 6.2.1.5). Catalysed by succinyl-CoA synthetase alpha subunit: sucD (PSMK_22870); succinyl-CoA synthetase beta subunit: sucC (PSMK_22310).
8) Succinyl-CoA <=> 2-Oxoglutarate. 2 Reduced ferredoxin + Succinyl-CoA + CO2 + 2 H+ <=> 2 Oxidized ferredoxin + 2-Oxoglutarate + CoA (R01197, EC 1.2.7.11, 1.2.7.3). Catalysed by 2-oxoglutarate/2-oxoacid ferredoxin oxidoreductase subunit alpha: PSMK_18610; 2-oxoglutarate/2-oxoacid ferredoxin oxidoreductase subunit beta: PSMK_18090.
9) 2-Oxoglutarate <=> Isocitrate. Isocitrate + NADP+ <=> 2-Oxoglutarate + CO2 + NADPH + H+ (R00267, EC 1.1.1.42). Catalysed by isocitrate dehydrogenase: icd (PSMK_13790), icd (PSMK_31520).
10) Isocitrate <=> cis-Aconitate. Isocitrate <=> cis-Aconitate + H2O (R01900, EC 4.2.1.3). Catalysed by aconitate hydratase: acnA (PSMK_18670).
11) cis-Aconitate <=> Citrate. Citrate <=> cis-Aconitate + H2O (R01325, EC 4.2.1.3). Catalysed by aconitate hydratase: acnA.
12) Citrate <=> (3S)-Citryl-CoA. Reaction R01322. No gene is listed for this step.
13) (3S)-Citryl-CoA <=> Oxaloacetate + Acetyl-CoA. Reaction R00354. No gene is listed for this step.

[Reductive pentose phosphate cycle (Calvin cycle) (module M00165, partly present)]
1) CO2 + D-Ribulose 1,5-bisphosphate <=> 3-Phospho-D-glycerate. Reaction R00024. No gene is listed for this step.
2) 3-Phospho-D-glycerate <=> 3-Phospho-D-glyceroyl phosphate. ATP + 3-Phospho-D-glycerate <=> ADP + 3-Phospho-D-glyceroyl phosphate (R01512, EC 2.7.2.3). Catalysed by phosphoglycerate kinase: pgk (PSMK_12530).
3) 3-Phospho-D-glyceroyl phosphate <=> D-Glyceraldehyde 3-phosphate. D-Glyceraldehyde 3-phosphate + Orthophosphate + NAD+ <=> 3-Phospho-D-glyceroyl phosphate + NADH + H+ (R01061, EC 1.2.1.12). Catalysed by glyceraldehyde 3-phosphate dehydrogenase (phosphorylating): gap (PSMK_19230).
4) D-Glyceraldehyde 3-phosphate <=> Glycerone phosphate (R01015, EC 5.3.1.1). Catalysed by triosephosphate isomerase (TIM): tpiA (PSMK_05150).
5) D-Glyceraldehyde 3-phosphate + Glycerone phosphate <=> D-Fructose 1,6-bisphosphate. D-Fructose 1,6-bisphosphate <=> Glycerone phosphate + D-Glyceraldehyde 3-phosphate (R01068, EC 4.1.2.13). Catalysed by fructose-bisphosphate aldolase, class II: fbaA (PSMK_29360).
6) D-Fructose 1,6-bisphosphate <=> D-Fructose 6-phosphate. D-Fructose 1,6-bisphosphate + H2O <=> D-Fructose 6-phosphate + Orthophosphate (R00762, EC 3.1.3.11). Catalysed by fructose-1,6-bisphosphatase I: fbp (PSMK_06290).
7) D-Fructose 6-phosphate + D-Glyceraldehyde 3-phosphate <=> D-Erythrose 4-phosphate + D-Xylulose 5-phosphate. Reaction R01067 (tkt), as in step 8 of module M00004.
8) D-Erythrose 4-phosphate + Glycerone phosphate <=> Sedoheptulose 1,7-bisphosphate. Sedoheptulose 1,7-bisphosphate <=> Glycerone phosphate + D-Erythrose 4-phosphate (R01829, EC 4.1.2.13). Catalysed by fructose-bisphosphate aldolase, class II: fbaA.
9) From the product of step 7: D-Erythrose 4-phosphate + D-Fructose 6-phosphate <=> Sedoheptulose 7-phosphate + D-Glyceraldehyde 3-phosphate. Reaction R08575 (tal), as in step 7 of module M00004.
10) From the product of step 8: Sedoheptulose 1,7-bisphosphate <=> Sedoheptulose 7-phosphate. Reaction R01845. No gene is listed for this step.
11) Sedoheptulose 7-phosphate + D-Glyceraldehyde 3-phosphate <=> D-Ribose 5-phosphate + D-Xylulose 5-phosphate. Reaction R01641 (tkt), as in step 6 of module M00004.
12) D-Ribose 5-phosphate <=> D-Ribulose 5-phosphate. Reaction R01056 (rpiB), as in step 5 of module M00004.
13) From the product of step 11: D-Xylulose 5-phosphate <=> D-Ribulose 5-phosphate. Reaction R01529 (rpe), as in step 4 of module M00004.
14) D-Ribulose 5-phosphate <=> D-Ribulose 1,5-bisphosphate. Reaction R01523. No gene is listed for this step.

[Formaldehyde assimilation, serine pathway (module M00346, partly present)]
1) Glycine <=> L-Serine. 5,10-Methylenetetrahydrofolate + Glycine + H2O <=> Tetrahydrofolate + L-Serine (R00945, EC 2.1.2.1). Catalysed by glycine hydroxymethyltransferase: glyA (PSMK_03930).
2) L-Serine <=> Hydroxypyruvate. L-Serine + Glyoxylate <=> Hydroxypyruvate + Glycine (R00588, EC 2.6.1.45). Catalysed by alanine-glyoxylate transaminase / serine-glyoxylate transaminase / serine-pyruvate transaminase: PSMK_30680.
3) Hydroxypyruvate <=> D-Glycerate. D-Glycerate + NAD+ <=> Hydroxypyruvate + NADH + H+ (R01388, EC 1.1.1.29). Catalysed by glycerate dehydrogenase: hprA (PSMK_26500).
4) D-Glycerate <=> 2-Phospho-D-glycerate. D-Glycerate + ATP <=> 2-Phospho-D-glycerate + ADP (R08572, EC 2.7.1.165). Catalysed by glycerate 2-kinase: PSMK_20190.
5) 2-Phospho-D-glycerate <=> Phosphoenolpyruvate. 2-Phospho-D-glycerate <=> Phosphoenolpyruvate + H2O (R00658, EC 4.2.1.11). Catalysed by enolase 1/2/3: eno (PSMK_22990).
6) Phosphoenolpyruvate <=> Oxaloacetate. Reaction R00345 (ppc), as in step 1 of module M00168.
7) Oxaloacetate <=> (S)-Malate. Reaction R00342 (mdh), as in step 2 of module M00168.
8) (S)-Malate <=> L-Malyl-CoA. Reaction R01256. No gene is listed for this step.
9) L-Malyl-CoA <=> Glyoxylate. Reaction R00473. No gene is listed for this step.
10) Glyoxylate <=> Glycine. Reaction R00588 (PSMK_30680), as in step 2 of module M00346.

[Assimilatory sulfate reduction, sulfate => H2S (module M00176, partly present)]
1) Sulfate <=> Adenylyl sulfate. ATP + Sulfate <=> Diphosphate + Adenylyl sulfate (R00529, EC 2.7.7.4). Catalysed by bifunctional enzyme CysN/CysC: cysNC (PSMK_24350); sulfate adenylyltransferase subunit 2: cysD (PSMK_24360).
2) Adenylyl sulfate <=> 3'-Phosphoadenylyl sulfate. ATP + Adenylyl sulfate <=> ADP + 3'-Phosphoadenylyl sulfate (R00509, EC 2.7.1.25). Catalysed by adenylylsulfate kinase: cysC (PSMK_00870); bifunctional enzyme CysN/CysC: cysNC.
3) 3'-Phosphoadenylyl sulfate <=> Sulfite. Thioredoxin + 3'-Phosphoadenylyl sulfate <=> Thioredoxin disulfide + Sulfite + Adenosine 3',5'-bisphosphate (R02021, EC 1.8.4.8). Catalysed by phosphoadenosine phosphosulfate reductase: cysH (PSMK_21210).
4) Sulfite <=> Hydrogen sulfide. Hydrogen sulfide + 3 NADP+ + 3 H2O <=> Sulfite + 3 NADPH + 3 H+ (R00858, EC 1.8.1.2). Catalysed by sulfite reductase (NADPH) flavoprotein alpha-component: cysJ (PSMK_20420).

[Semi-phosphorylative Entner-Doudoroff pathway, gluconate => glycerate-3P (module M00308, partly present)]
1) D-Gluconic acid <=> 2-Dehydro-3-deoxy-D-gluconate. Reaction R01538. No gene is listed for this step.
2) 2-Dehydro-3-deoxy-D-gluconate <=> 2-Dehydro-3-deoxy-6-phospho-D-gluconate. ATP + 2-Dehydro-3-deoxy-D-gluconate <=> ADP + 2-Dehydro-3-deoxy-6-phospho-D-gluconate (R01541, EC 2.7.1.45). Catalysed by 2-dehydro-3-deoxygluconokinase: PSMK_27870.
3) 2-Dehydro-3-deoxy-6-phospho-D-gluconate <=> D-Glyceraldehyde 3-phosphate + Pyruvate (R05605, EC 4.1.2.14). Catalysed by 2-dehydro-3-deoxyphosphogluconate aldolase / (4S)-4-hydroxy-2-oxoglutarate aldolase: eda (PSMK_27860).
4) D-Glyceraldehyde 3-phosphate <=> 3-Phospho-D-glyceroyl phosphate. Reaction R01061 (gap), as in step 3 of module M00165.
5) 3-Phospho-D-glyceroyl phosphate <=> 3-Phospho-D-glycerate. Reaction R01512 (pgk), as in step 2 of module M00165.

[Further reactions]
  Acetyl-CoA <=> Malonyl-CoA. ATP + Acetyl-CoA + HCO3- <=> ADP + Orthophosphate + Malonyl-CoA (R00742, EC 6.4.1.2). Catalysed by acetyl-CoA carboxylase, biotin carboxylase subunit: accC (PSMK_21030); acetyl-CoA carboxylase carboxyl transferase subunit alpha: accA (PSMK_05800); acetyl-CoA carboxylase carboxyl transferase subunit beta: accD (PSMK_10710); acetyl-CoA carboxylase biotin carboxyl carrier protein: accB (PSMK_21040).
  2-Hydroxymuconate <=> gamma-Oxalocrotonate (R03966, EC 5.3.2.6). Catalysed by 4-oxalocrotonate tautomerase: PSMK_13880.
  2-Hydroxy-5-methyl-cis,cis-muconate <=> 2-Oxo-5-methyl-cis-muconate (R05389, EC 5.3.2.6). Catalysed by 4-oxalocrotonate tautomerase: PSMK_13880.
  Oxaloacetate + Acetyl-CoA <=> Citrate. Citrate + CoA <=> Acetyl-CoA + H2O + Oxaloacetate (R00351, EC 2.3.3.1). Catalysed by citrate synthase: gltA (PSMK_08260).
  Isocitrate <=> Oxalosuccinate. Isocitrate + NADP+ <=> Oxalosuccinate + NADPH + H+ (R01899, EC 1.1.1.42). Catalysed by isocitrate dehydrogenase: icd.
  Oxalosuccinate <=> 2-Oxoglutarate. Oxalosuccinate <=> 2-Oxoglutarate + CO2 (R00268, EC 1.1.1.42). Catalysed by isocitrate dehydrogenase: icd.
  2-Oxoglutarate <=> L-Glutamate. L-Glutamate + NADP+ + H2O <=> 2-Oxoglutarate + Ammonia + NADPH + H+ (R00248, EC 1.4.1.13, 1.4.1.3). Catalysed by glutamate dehydrogenase (NAD(P)+): PSMK_12610; glutamate synthase (NADPH) large chain: gltB (PSMK_26210); glutamate synthase (NADPH) small chain: gltD (PSMK_20440), gltD (PSMK_26200).
  (S)-2-Hydroxyglutarate <=> 2-Oxoglutarate. (S)-2-Hydroxyglutarate + Quinone <=> 2-Oxoglutarate + Hydroquinone (R12217, EC 1.1.5.13). Catalysed by (S)-2-hydroxyglutarate dehydrogenase: PSMK_10100.
  L-2-Aminoadipate 6-semialdehyde <=> L-2-Aminoadipate (R13037). Catalysed by L-aminoadipate-semialdehyde dehydrogenase: pcd (PSMK_09020).
  trans-Cinnamate <=> cis-3-(3-Carboxyethenyl)-3,5-cyclohexadiene-1,2-diol. trans-Cinnamate + Oxygen + NADH + H+ <=> cis-3-(3-Carboxyethenyl)-3,5-cyclohexadiene-1,2-diol + NAD+ (R06783, EC 1.14.12.19). Catalysed by 3-phenylpropionate/trans-cinnamate dioxygenase ferredoxin reductase component: PSMK_20850.
  Acetate <=> Acetyl-CoA. ATP + Acetate + CoA <=> AMP + Diphosphate + Acetyl-CoA (R00235, EC 6.2.1.1). Catalysed by acetyl-CoA synthetase: acsA (PSMK_22510).
  10-Formyltetrahydrofolate <=> 5,10-Methenyltetrahydrofolate. 5,10-Methenyltetrahydrofolate + H2O <=> 10-Formyltetrahydrofolate + H+ (R01655, EC 3.5.4.9). Catalysed by methylenetetrahydrofolate dehydrogenase (NADP+) / methenyltetrahydrofolate cyclohydrolase: folD (PSMK_15340).
  5,10-Methenyltetrahydrofolate <=> 5,10-Methylenetetrahydrofolate. 5,10-Methylenetetrahydrofolate + NADP+ <=> 5,10-Methenyltetrahydrofolate + NADPH (R01220, EC 1.5.1.5). Catalysed by methylenetetrahydrofolate dehydrogenase (NADP+) / methenyltetrahydrofolate cyclohydrolase: folD.
  5,10-Methylenetetrahydrofolate <=> 5-Methyltetrahydrofolate. 5-Methyltetrahydrofolate + NAD+ <=> 5,10-Methylenetetrahydrofolate + NADH + H+ (R07168, EC 1.5.1.54). Catalysed by methylenetetrahydrofolate reductase (NADH): metF (PSMK_13730).
  (2R)-3-Sulfolactate <=> 3-Sulfopyruvate. (2R)-3-Sulfolactate + NAD+ <=> 3-Sulfopyruvate + NADH + H+ (R07136, EC 1.1.1.37). Catalysed by malate dehydrogenase: mdh.
  L-Aspartate <=> 4-Phospho-L-aspartate. ATP + L-Aspartate <=> ADP + 4-Phospho-L-aspartate (R00480, EC 2.7.2.4). Catalysed by aspartate kinase: lysC (PSMK_30360).
  4-Phospho-L-aspartate <=> L-Aspartate 4-semialdehyde. L-Aspartate 4-semialdehyde + Orthophosphate + NADP+ <=> 4-Phospho-L-aspartate + NADPH + H+ (R02291, EC 1.2.1.11). Catalysed by aspartate-semialdehyde dehydrogenase: asd (PSMK_03900).
  L-Xylulose 5-phosphate <=> L-Ribulose 5-phosphate. L-Ribulose 5-phosphate <=> L-Xylulose 5-phosphate (R03244, EC 5.1.3.22). Catalysed by L-ribulose-5-phosphate 3-epimerase: PSMK_09100.
  L-Ribulose 5-phosphate <=> D-Xylulose 5-phosphate (R05850, EC 5.1.3.4). Catalysed by L-ribulose-5-phosphate 4-epimerase: araD (PSMK_29880).
  D-Galacturonate <=> D-Tagaturonate (R01983, EC 5.3.1.12). Catalysed by glucuronate isomerase: uxaC (PSMK_10970).
  D-Fructose 6-phosphate <=> D-Fructose 1,6-bisphosphate. ATP + D-Fructose 6-phosphate <=> ADP + D-Fructose 1,6-bisphosphate (R00756, EC 2.7.1.11). Catalysed by ATP-dependent phosphofructokinase / diphosphate-dependent phosphofructokinase: PSMK_31710.
  Oxaloacetate <=> Phosphoenolpyruvate. ATP + Oxaloacetate <=> ADP + Phosphoenolpyruvate + CO2 (R00341, EC 4.1.1.49). Catalysed by phosphoenolpyruvate carboxykinase (ATP): pckA (PSMK_26370).
  (Z)-But-2-ene-1,2,3-tricarboxylate <=> (2S,3R)-3-Hydroxybutane-1,2,3-tricarboxylate. (2S,3R)-3-Hydroxybutane-1,2,3-tricarboxylate <=> (Z)-But-2-ene-1,2,3-tricarboxylate + H2O (R04425, EC 4.2.1.99). Catalysed by aconitate hydratase A / 2-methylisocitrate dehydratase: acnA.
  Glycolaldehyde <=> Glycolate. Glycolaldehyde + NAD+ + H2O <=> Glycolate + NADH + H+ (R01333, EC 1.2.1.21). Catalysed by lactaldehyde dehydrogenase / glycolaldehyde dehydrogenase: PSMK_25480.
  Glycolate <=> Glyoxylate. Glycolate + NAD+ <=> Glyoxylate + NADH + H+ (R00717, EC 1.1.1.29). Catalysed by glycerate dehydrogenase: hprA.
  Pyruvate <=> Phosphoenolpyruvate. ATP + Pyruvate <=> ADP + Phosphoenolpyruvate (R00200, EC 2.7.1.40). Catalysed by pyruvate kinase: pyk (PSMK_25520).
  Pyruvate <=> Acetyl-CoA. Pyruvate + CoA + NAD+ <=> Acetyl-CoA + CO2 + NADH + H+ (R00209, EC 1.2.1.104). Catalysed by pyruvate dehydrogenase E1 component subunit alpha: pdhA (PSMK_00290); pyruvate dehydrogenase E1 component subunit beta: pdhB (PSMK_00250); dihydrolipoyl dehydrogenase: lpd (PSMK_03020), lpd (PSMK_08090); pyruvate dehydrogenase E2 component (dihydrolipoyllysine-residue acetyltransferase): pdhC (PSMK_12640).
  L-Glutamate <=> L-Glutamine. 2 L-Glutamate + NADP+ <=> L-Glutamine + 2-Oxoglutarate + NADPH + H+ (R00114, EC 1.4.1.13). Catalysed by glutamate synthase (NADPH) large chain: gltB; glutamate synthase (NADPH) small chain: gltD.
  L-Glutamate <=> 2-Oxoglutarate. L-Glutamate + NAD+ + H2O <=> 2-Oxoglutarate + Ammonia + NADH + H+ (R00243, EC 1.4.1.3). Catalysed by glutamate dehydrogenase (NAD(P)+): PSMK_12610.
  2-Oxoglutarate <=> Succinyl-CoA. 2-Oxoglutarate + CoA + NAD+ <=> Succinyl-CoA + CO2 + NADH + H+ (R08549, EC 1.2.1.105). Catalysed by 2-oxoglutarate dehydrogenase E1 component: sucA (PSMK_03390); dihydrolipoyl dehydrogenase: lpd; 2-oxoglutarate dehydrogenase E2 component (dihydrolipoamide succinyltransferase): sucB (PSMK_31640).
  L-Glutamate <=> L-Glutamyl-tRNA(Glu). tRNA(Glu) + L-Glutamate + ATP <=> L-Glutamyl-tRNA(Glu) + Diphosphate + AMP (R05578, EC 6.1.1.17). Catalysed by glutamyl-tRNA synthetase: gltX (PSMK_00990), gluQ (PSMK_18340).
  L-Glutamyl-tRNA(Glu) <=> (S)-4-Amino-5-oxopentanoate. L-Glutamyl-tRNA(Glu) + NADPH + H+ <=> (S)-4-Amino-5-oxopentanoate + tRNA(Glu) + NADP+ (R04109, EC 1.2.1.70). Catalysed by glutamyl-tRNA reductase: hemA (PSMK_11210).
  (S)-4-Amino-5-oxopentanoate <=> 5-Aminolevulinate. 5-Aminolevulinate <=> (S)-4-Amino-5-oxopentanoate (R02272, EC 5.4.3.8). Catalysed by glutamate-1-semialdehyde 2,1-aminomutase: hemL (PSMK_05910).
  5-Aminolevulinate <=> Porphobilinogen. 2 5-Aminolevulinate <=> Porphobilinogen + 2 H2O (R00036, EC 4.2.1.24). Catalysed by porphobilinogen synthase: hemB (PSMK_26010).
  Porphobilinogen <=> Hydroxymethylbilane. 4 Porphobilinogen + H2O <=> Hydroxymethylbilane + 4 Ammonia (R00084, EC 2.5.1.61). Catalysed by hydroxymethylbilane synthase: hemC (PSMK_03710).
  Hydroxymethylbilane <=> Uroporphyrinogen III. Hydroxymethylbilane <=> Uroporphyrinogen III + H2O (R03165, EC 4.2.1.75). Catalysed by uroporphyrinogen III methyltransferase / synthase: cysGA_hemD (PSMK_06790).
  Uroporphyrinogen III <=> Precorrin 2. 2 S-Adenosyl-L-methionine + Uroporphyrinogen III <=> 2 S-Adenosyl-L-homocysteine + Precorrin 2 (R03194, EC 2.1.1.107). Catalysed by uroporphyrinogen III methyltransferase / synthase: cysGA_hemD.
  3-Phospho-D-glycerate <=> 3-Phosphonooxypyruvate. 3-Phospho-D-glycerate + NAD+ <=> 3-Phosphonooxypyruvate + NADH + H+ (R01513, EC 1.1.1.95). Catalysed by D-3-phosphoglycerate dehydrogenase / 2-oxoglutarate reductase: serA (PSMK_05920).
  D-Fructose 6-phosphate <=> D-Fructose 1,6-bisphosphate. Diphosphate + D-Fructose 6-phosphate <=> Orthophosphate + D-Fructose 1,6-bisphosphate (R00764, EC 2.7.1.90). Catalysed by ATP-dependent phosphofructokinase / diphosphate-dependent phosphofructokinase: PSMK_31710.
  D-Ribose 5-phosphate <=> 5-Phospho-alpha-D-ribose 1-diphosphate. ATP + D-Ribose 5-phosphate <=> AMP + 5-Phospho-alpha-D-ribose 1-diphosphate (R01049, EC 2.7.6.1). Catalysed by ribose-phosphate pyrophosphokinase: prs (PSMK_26340).
  D-Lysine <=> 6-Amino-2-oxohexanoate. D-Lysine + 2-Oxo acid <=> 6-Amino-2-oxohexanoate + D-Amino acid (R02851, EC 2.6.1.21). Catalysed by D-alanine transaminase: PSMK_17250.
  L-Serine <=> O-Acetyl-L-serine. L-Serine + Acetyl-CoA <=> O-Acetyl-L-serine + CoA (R00586, EC 2.3.1.30). Catalysed by serine O-acetyltransferase: PSMK_04010, cysE (PSMK_17640).
  Hydrogen sulfide + O-Acetyl-L-serine <=> Acetate + L-Cysteine. O-Acetyl-L-serine + Hydrogen sulfide <=> L-Cysteine + Acetate (R00897, EC 2.5.1.47). Catalysed by cysteine synthase: cysK (PSMK_02150).
  L-Serine <=> 5,10-Methylenetetrahydromethanopterin. L-Serine + 5,6,7,8-Tetrahydromethanopterin <=> 5,10-Methylenetetrahydromethanopterin + Glycine + H2O (R09099, EC 2.1.2.1). Catalysed by glycine hydroxymethyltransferase: glyA.
  2-Phospho-D-glycerate <=> 3-Phospho-D-glycerate (R01518, EC 5.4.2.12). Catalysed by 2,3-bisphosphoglycerate-independent phosphoglycerate mutase: gpmI (PSMK_15050); 2,3-bisphosphoglycerate-independent phosphoglycerate mutase: PSMK_13610.
  alpha-D-Glucose 6-phosphate <=> beta-D-Fructose 6-phosphate (R02740, EC 5.3.1.9). Catalysed by glucose-6-phosphate isomerase: pgi.
  4-Hydroxybenzoate <=> Phenol. 4-Hydroxybenzoate <=> Phenol + CO2 (R01238, EC 4.1.1.61). Catalysed by flavin prenyltransferase: PSMK_00140.
  D-Gluconic acid <=> 6-Phospho-D-gluconate. ATP + D-Gluconic acid <=> ADP + 6-Phospho-D-gluconate (R01737, EC 2.7.1.12). Catalysed by gluconokinase: gntK (PSMK_23220).
  2-Dehydro-3-deoxy-D-gluconate <=> (4S)-4,6-Dihydroxy-2,5-dioxohexanoate. 2-Dehydro-3-deoxy-D-gluconate + NAD+ <=> (4S)-4,6-Dihydroxy-2,5-dioxohexanoate + NADH + H+ (R01542, EC 1.1.1.127). Catalysed by 2-dehydro-3-deoxy-D-gluconate 5-dehydrogenase: kduD (PSMK_25490).
  L-Aspartate 4-semialdehyde <=> (2S,4S)-4-Hydroxy-2,3,4,5-tetrahydrodipicolinate. L-Aspartate 4-semialdehyde + Pyruvate <=> (2S,4S)-4-Hydroxy-2,3,4,5-tetrahydrodipicolinate + H2O (R10147, EC 4.3.3.7). Catalysed by 4-hydroxy-tetrahydrodipicolinate synthase: dapA (PSMK_07280).
  D-Tagaturonate <=> D-Fructuronate (R11624, EC 5.1.2.7). Catalysed by tagaturonate epimerase: PSMK_16370.
  Xanthine <=> Urate. Xanthine + NAD+ + H2O <=> Urate + NADH + H+ (R02103, EC 1.17.1.4). Catalysed by xanthine dehydrogenase small subunit: xdhA (PSMK_30650); xanthine dehydrogenase large subunit: xdhB (PSMK_30660).
  Urate <=> 5-Hydroxyisourate. Urate + Oxygen + H2O <=> 5-Hydroxyisourate + Hydrogen peroxide (R02106, EC 1.7.3.3). Catalysed by urate oxidase: PSMK_30590.
  5-Hydroxyisourate <=> 5-Hydroxy-2-oxo-4-ureido-2,5-dihydro-1H-imidazole-5-carboxylate. 5-Hydroxyisourate + H2O <=> 5-Hydroxy-2-oxo-4-ureido-2,5-dihydro-1H-imidazole-5-carboxylate (R06601, EC 3.5.2.17). Catalysed by 5-hydroxyisourate hydrolase: PSMK_30550.
  5-Hydroxy-2-oxo-4-ureido-2,5-dihydro-1H-imidazole-5-carboxylate <=> (S)-Allantoin. 5-Hydroxy-2-oxo-4-ureido-2,5-dihydro-1H-imidazole-5-carboxylate <=> (S)-Allantoin + CO2 (R06604, EC 4.1.1.97). Catalysed by 2-oxo-4-hydroxy-4-carboxy-5-ureidoimidazoline decarboxylase: PSMK_30570.
  (S)-Allantoin <=> Allantoate. (S)-Allantoin + H2O <=> Allantoate (R02425, EC 3.5.2.5). Catalysed by allantoinase: allB (PSMK_30580).
  Urea <=> HCO3- + Ammonia. Urea + 2 H2O <=> HCO3- + 2 Ammonia (R13420, EC 3.5.1.5). Catalysed by urease subunit alpha: ureC (PSMK_13760); urease subunit gamma/beta: ureAB (PSMK_12290).
  Ammonia <=> L-Glutamine. ATP + L-Glutamate + Ammonia <=> ADP + Orthophosphate + L-Glutamine (R00253, EC 6.3.1.2). Catalysed by glutamine synthetase: glnA (PSMK_05880), PSMK_13240, glnII (PSMK_17810).
  (S)-Ureidoglycolate <=> Ammonia + CO2. (S)-Ureidoglycolate + H2O <=> Glyoxylate + 2 Ammonia + CO2 (R00469, EC 3.5.1.116). Catalysed by ureidoglycolate amidohydrolase: PSMK_30620.
  Allantoate <=> (S)-Ureidoglycine. Allantoate + H2O <=> (S)-Ureidoglycine + Ammonia + CO2 (R02423, EC 3.5.3.9). Catalysed by allantoate deiminase: PSMK_30640.
  (S)-Ureidoglycine <=> (S)-Ureidoglycolate. (S)-Ureidoglycine + H2O <=> (S)-Ureidoglycolate + Ammonia (R05554, EC 3.5.3.26). Catalysed by (S)-ureidoglycine aminohydrolase: PSMK_30630.
  1,3,7-Trimethyluric acid <=> 3,6,8-Trimethylallantoin. 1,3,7-Trimethyluric acid + Oxygen + 2 H2O <=> 3,6,8-Trimethylallantoin + CO2 + Hydrogen peroxide (R07981, EC 1.7.3.3). Catalysed by urate oxidase: PSMK_30590.
  3'-Phosphoadenylyl sulfate <=> Adenylyl sulfate. 3'-Phosphoadenylyl sulfate + H2O <=> Adenylyl sulfate + Orthophosphate (R00508, EC 3.1.3.7). Catalysed by 3'(2'), 5'-bisphosphate nucleotidase: PSMK_23810.
  Thiosulfate <=> Sulfite. Thiosulfate + Cyanide ion <=> Sulfite + Thiocyanate (R01931, EC 2.8.1.1). Catalysed by thiosulfate/3-mercaptopyruvate sulfurtransferase: PSMK_13360, PSMK_29630.
  Parapyruvate <=> Pyruvate. Parapyruvate <=> 2 Pyruvate (R00008, EC 4.1.3.17). Catalysed by 4-hydroxy-4-methyl-2-oxoglutarate aldolase: PSMK_09360.
  UDP-glucose <=> UDP-glucuronate. UDP-glucose + H2O + 2 NAD+ <=> UDP-glucuronate + 2 NADH + 2 H+ (R00286, EC 1.1.1.22). Catalysed by UDPglucose 6-dehydrogenase: ugd (PSMK_01450).
  4-Carboxy-4-hydroxy-2-oxoadipate <=> Pyruvate + Oxaloacetate. 4-Carboxy-4-hydroxy-2-oxoadipate <=> Oxaloacetate + Pyruvate (R00350, EC 4.1.3.17). Catalysed by 4-hydroxy-4-methyl-2-oxoglutarate aldolase: PSMK_09360.
  (R)-Lactate <=> Pyruvate. (R)-Lactate + NAD+ <=> Pyruvate + NADH + H+ (R00704, EC 1.1.1.28). Catalysed by D-lactate dehydrogenase: idhA (PSMK_29920).
  D-Fructose <=> D-Fructose 1-phosphate. ATP + D-Fructose <=> ADP + D-Fructose 1-phosphate (R00866, EC 2.7.1.3). Catalysed by ketohexokinase: PSMK_29350.
  D-Fructose 1-phosphate <=> Glycerone phosphate. D-Fructose 1-phosphate <=> Glycerone phosphate + D-Glyceraldehyde (R02568, EC 4.1.2.13). Catalysed by fructose-bisphosphate aldolase, class II: fbaA.
  beta-D-Glucose <=> D-Glucono-1,5-lactone. beta-D-Glucose + NAD+ <=> D-Glucono-1,5-lactone + NADH + H+ (R01520, EC 1.1.1.47). Catalysed by glucose 1-dehydrogenase: gdh (PSMK_03410), gdh (PSMK_12480).
  D-Glucono-1,5-lactone <=> D-Gluconic acid. D-Glucono-1,5-lactone + H2O <=> D-Gluconic acid (R01519, EC 3.1.1.17). Catalysed by gluconolactonase: PSMK_30810.
  beta-D-Glucose <=> D-Glucono-1,5-lactone. beta-D-Glucose + NADP+ <=> D-Glucono-1,5-lactone + NADPH + H+ (R01521, EC 1.1.1.47). Catalysed by glucose 1-dehydrogenase: gdh.
  beta-D-Glucose <=> beta-D-Glucose 6-phosphate. ATP + beta-D-Glucose <=> ADP + beta-D-Glucose 6-phosphate (R01600, EC 2.7.1.2). Catalysed by glucokinase: glk (PSMK_28480).
  alpha-D-Glucose <=> alpha-D-Glucose 6-phosphate. ATP + alpha-D-Glucose <=> ADP + alpha-D-Glucose 6-phosphate (R01786, EC 2.7.1.2). Catalysed by glucokinase: glk.
  myo-Inositol <=> 2,4,6/3,5-Pentahydroxycyclohexanone. myo-Inositol + NAD+ <=> 2,4,6/3,5-Pentahydroxycyclohexanone + NADH + H+ (R01183, EC 1.1.1.18). Catalysed by myo-inositol 2-dehydrogenase / D-chiro-inositol 1-dehydrogenase: PSMK_19690.
  Benzoyl phosphate <=> Benzoate. Benzoyl phosphate + H2O <=> Benzoate + Orthophosphate (R01421, EC 3.6.1.7). Catalysed by acylphosphatase: acyP (PSMK_30800).
  D-Glucuronate <=> D-Fructuronate (R01482, EC 5.3.1.12). Catalysed by glucuronate isomerase: uxaC.
  Pyridoxamine <=> Pyridoxal. Pyridoxamine + H2O + Oxygen <=> Pyridoxal + Ammonia + Hydrogen peroxide (R01710, EC 1.4.3.5). Catalysed by pyridoxamine 5'-phosphate oxidase: PSMK_01310, pdxH (PSMK_01810).
  Pyridoxine <=> Pyridoxal. Pyridoxine + Oxygen <=> Pyridoxal + Hydrogen peroxide (R01711, EC 1.4.3.5). Catalysed by pyridoxamine 5'-phosphate oxidase: PSMK_01310, pdxH.
  O-Phospho-L-homoserine <=> L-Threonine. O-Phospho-L-homoserine + H2O <=> L-Threonine + Orthophosphate (R01466, EC 4.2.3.1). Catalysed by threonine synthase: thrC (PSMK_01090).
  L-Homoserine <=> L-Aspartate 4-semialdehyde. L-Homoserine + NAD+ <=> L-Aspartate 4-semialdehyde + NADH + H+ (R01773, EC 1.1.1.3). Catalysed by homoserine dehydrogenase: hom (PSMK_12590).
  L-Homoserine <=> L-Aspartate 4-semialdehyde. L-Homoserine + NADP+ <=> L-Aspartate 4-semialdehyde + NADPH + H+ (R01775, EC 1.1.1.3). Catalysed by homoserine dehydrogenase: hom.
  L-Homoserine <=> O-Succinyl-L-homoserine. Succinyl-CoA + L-Homoserine <=> CoA + O-Succinyl-L-homoserine (R01777, EC 2.3.1.46). Catalysed by homoserine O-acetyltransferase/O-succinyltransferase: metX (PSMK_24690).
  L-Rhamnose <=> L-Rhamnulose (R02437, EC 5.3.1.14). Catalysed by L-rhamnose isomerase / sugar isomerase: PSMK_29340.
  L-Rhamnulose <=> L-Rhamnulose 1-phosphate. ATP + L-Rhamnulose <=> ADP + L-Rhamnulose 1-phosphate (R03014, EC 2.7.1.5). Catalysed by rhamnulokinase: rhaB (PSMK_15190).
  (S)-Lactaldehyde <=> (S)-Lactate. (S)-Lactaldehyde + NAD+ + H2O <=> (S)-Lactate + NADH + H+ (R01446, EC 1.2.1.22). Catalysed by lactaldehyde dehydrogenase / glycolaldehyde dehydrogenase: PSMK_25480.
  epsilon-Caprolactone <=> 6-Hydroxyhexanoic acid. epsilon-Caprolactone + H2O <=> 6-Hydroxyhexanoic acid (R03751, EC 3.1.1.17). Catalysed by gluconolactonase: PSMK_30810.
  LL-2,6-Diaminoheptanedioate <=> meso-2,6-Diaminoheptanedioate (R02735, EC 5.1.1.7). Catalysed by diaminopimelate epimerase: dapF (PSMK_30790).
  meso-2,6-Diaminoheptanedioate <=> L-Lysine. meso-2,6-Diaminoheptanedioate <=> L-Lysine + CO2 (R00451, EC 4.1.1.20). Catalysed by diaminopimelate decarboxylase: lysA (PSMK_23100).
  D-Allose 6-phosphate <=> D-Allulose 6-phosphate (R09030, EC 5.3.1.6). Catalysed by ribose 5-phosphate isomerase B: rpiB.
  O-Phospho-L-serine <=> 3-Phosphonooxypyruvate. O-Phospho-L-serine + 2-Oxoglutarate <=> 3-Phosphonooxypyruvate + L-Glutamate (R04173, EC 2.6.1.52). Catalysed by phosphoserine aminotransferase: serC (PSMK_19300).
  2,3,4,5-Tetrahydrodipicolinate <=> (2S,4S)-4-Hydroxy-2,3,4,5-tetrahydrodipicolinate. 2,3,4,5-Tetrahydrodipicolinate + NAD+ + H2O <=> (2S,4S)-4-Hydroxy-2,3,4,5-tetrahydrodipicolinate + NADH + H+ (R04198, EC 1.17.1.8). Catalysed by 4-hydroxy-tetrahydrodipicolinate reductase: dapB (PSMK_01500).
  2,3,4,5-Tetrahydrodipicolinate <=> (2S,4S)-4-Hydroxy-2,3,4,5-tetrahydrodipicolinate. 2,3,4,5-Tetrahydrodipicolinate + NADP+ + H2O <=> (2S,4S)-4-Hydroxy-2,3,4,5-tetrahydrodipicolinate + NADPH + H+ (R04199, EC 1.17.1.8). Catalysed by 4-hydroxy-tetrahydrodipicolinate reductase: dapB.
  Phenylpropanoate <=> cis-3-(Carboxy-ethyl)-3,5-cyclo-hexadiene-1,2-diol. Phenylpropanoate + Oxygen + NADH + H+ <=> cis-3-(Carboxy-ethyl)-3,5-cyclo-hexadiene-1,2-diol + NAD+ (R06782, EC 1.14.12.19). Catalysed by 3-phenylpropionate/trans-cinnamate dioxygenase ferredoxin reductase component: PSMK_20850.
  Trinitrotoluene <=> 4-Hydroxylamino-2,6-dinitrotoluene. Trinitrotoluene + 2 NADPH + 2 H+ <=> 4-Hydroxylamino-2,6-dinitrotoluene + 2 NADP+ + H2O (R08014, EC 1.-.-.-). Catalysed by N-ethylmaleimide reductase: PSMK_24480.
  Trinitrotoluene <=> 4-Hydroxylamino-2,6-dinitrotoluene. Trinitrotoluene + 2 NADH + 2 H+ <=> 4-Hydroxylamino-2,6-dinitrotoluene + 2 NAD+ + H2O (R08017, EC 1.-.-.-). Catalysed by N-ethylmaleimide reductase: PSMK_24480.
  Trinitrotoluene <=> 2-Hydroxylamino-4,6-dinitrotoluene. Trinitrotoluene + 2 NADH + 2 H+ <=> 2-Hydroxylamino-4,6-dinitrotoluene + 2 NAD+ + H2O (R08042, EC 1.-.-.-). Catalysed by N-ethylmaleimide reductase: PSMK_24480.
  L-Fucono-1,5-lactone <=> L-Fuconate. L-Fucono-1,5-lactone + H2O <=> L-Fuconate (R10689, EC 3.1.1.120). Catalysed by L-fucono-1,5-lactonase: PSMK_16300.
  1D-chiro-Inositol <=> 1-Keto-D-chiro-inositol. 1D-chiro-Inositol + NAD+ <=> 1-Keto-D-chiro-inositol + NADH + H+ (R09951, EC 1.1.1.369). Catalysed by myo-inositol 2-dehydrogenase / D-chiro-inositol 1-dehydrogenase: PSMK_19690.

[Other genes on the map]
  PSMK_16310: hypothetical protein [K02431; EC 5.1.3.29]
  PSMK_20840: 2Fe-2S ferredoxin [K04755]

[Modules complete in this genome]
  Pentose phosphate pathway (Pentose phosphate cycle) (M00004)
  Pentose phosphate pathway, oxidative phase, glucose-6P => ribulose-5P (M00006)
  Pentose phosphate pathway, non-oxidative phase, fructose-6P => ribose-5P (M00007)
  Assimilatory nitrate reduction, nitrate => ammonia (M00531)
  CAM (Crassulacean acid metabolism), dark (M00168)
